A KEGG organism pathway
Organism: Allobosea sp. 685 (Prokaryotes > Bacteria > Alphaproteobacteria > Allobosea)
Genes are placed on KEGG's reference pathway by orthology. The organism may not use every step.
Only part of this genome's gene assignments is listed here.

## Reactions
* beta-Alanine => Pantothenate. ATP + (R)-Pantoate + beta-Alanine <=> AMP + Diphosphate + Pantothenate (R02473, EC 6.3.2.1). Catalysed by pantoate--beta-alanine ligase: panC (RMR04_11530).
* Malonyl-CoA => Acetyl-CoA. Malonyl-CoA <=> Acetyl-CoA + CO2 (R00233, EC 4.1.1.9). Catalysed by malonyl-CoA decarboxylase: RMR04_00495.
* 5,6-Dihydrouracil <=> 3-Ureidopropionate. 5,6-Dihydrouracil + H2O <=> 3-Ureidopropionate (R02269, EC 3.5.2.2). Catalysed by dihydropyrimidinase: hydA (RMR04_05715), hydA (RMR04_16775), hydA (RMR04_25795).
* 3-Ureidopropionate <=> beta-Alanine. 3-Ureidopropionate + H2O <=> beta-Alanine + CO2 + Ammonia (R00905, EC 3.5.1.6). Catalysed by beta-ureidopropionase / N-carbamoyl-L-amino-acid hydrolase: RMR04_05720.
* 3-Aminopropanal => beta-Alanine. 3-Aminopropanal + NAD+ + H2O <=> beta-Alanine + NADH + H+ (R00904, EC 1.2.1.3). Catalysed by aldehyde dehydrogenase (NAD+): RMR04_27945, RMR04_28265.
* 4-Aminobutyraldehyde => 4-Aminobutanoate. 4-Aminobutyraldehyde + NAD+ + H2O <=> 4-Aminobutanoate + NADH + H+ (R02549, EC 1.2.1.3). Catalysed by aldehyde dehydrogenase (NAD+): RMR04_27945, RMR04_28265.

The pathway described above: beta-Alanine metabolism - Allobosea sp. 685
KEGG pathway bose00410
Class: Metabolism > Metabolism of other amino acids
